One subsystem of Mergem of draft translated to metanetx (mergem v1.1.0) (natJimenez/eukaryo_methods), a genome-scale metabolic model of an organism or community that the file does not name: 6 reactions and 22 genes.
The model file names no subsystems; reactions are grouped by the subsystem or pathway that their identifiers have in BiGG, VMH, KEGG or MetaCyc, so a group may be only a fragment of its pathway.

1. methylmalonyl-CoA epimerase
   (R)-methylmalonyl-CoA <-> (S)-methylmalonyl-CoA  (cytosol)
   Genes: gp_EGW__ZERO____ZERO____THREE____THREE____ZERO______FOUR____SIX______ONE__

2. propionyl-CoA carboxylase
   ATP + propanoyl-CoA + hydrogencarbonate <-> H+ + (S)-methylmalonyl-CoA + phosphate + ADP  (cytosol)
   Genes: gp_EGW__ZERO____NINE____THREE____SIX____SIX______FOUR____SIX______ONE__ or gp_EGV__NINE____SIX____SEVEN____ZERO____FOUR______FOUR____SIX______ONE__

3. methylmalonyl-CoA mutase
   (R)-methylmalonyl-CoA <-> succinyl-CoA  (cytosol)
   Genes: gp_EGW__ZERO____THREE____ZERO____NINE____TWO______FOUR____SIX______ONE__

4. carbonic anhydrase
   hydrogencarbonate + H+ <-> CO2 + H2O  (cytosol)
   Genes: gp_EGV__NINE____THREE____FIVE____ZERO____THREE______FOUR____SIX______ONE__ or gp_EGW__ZERO____FIVE____EIGHT____FIVE____ZERO______FOUR____SIX______ONE__ or gp_EGV__NINE____SEVEN____SIX____ONE____FIVE______FOUR____SIX______ONE__ or gp_EGV__NINE____THREE____FIVE____ZERO____ONE______FOUR____SIX______ONE__ or gp_EGW__ONE____FOUR____SIX____FIVE____ZERO______FOUR____SIX______ONE__ or gp_EGV__NINE____EIGHT____FIVE____EIGHT____SIX______FOUR____SIX______ONE__ or gp_EGV__NINE____THREE____FIVE____ZERO____ZERO______FOUR____SIX______ONE__ or gp_EGW__ZERO____EIGHT____TWO____SIX____TWO______FOUR____SIX______ONE__ or gp_EGW__ZERO____SEVEN____EIGHT____EIGHT____ONE______FOUR____SIX______ONE__ or gp_EGV__NINE____FOUR____NINE____THREE____ZERO______FOUR____SIX______ONE__ or gp_EGV__NINE____THREE____FIVE____ZERO____TWO______FOUR____SIX______ONE__ or gp_EGW__ZERO____SEVEN____EIGHT____EIGHT____THREE______FOUR____SIX______ONE__ or gp_EGV__NINE____FOUR____ZERO____NINE____TWO______FOUR____SIX______ONE__ or gp_EGW__ZERO____SEVEN____ONE____FIVE____EIGHT______FOUR____SIX______ONE__

5. biotin carboxylase
   a [biotin carboxyl-carrier-protein dimer]-N6-biotinyl-L-lysine + hydrogencarbonate + ATP -> phosphate + a [carboxyl-carrier protein dimer]-N6-carboxybiotinyl-L-lysine + ADP + H+  (cytosol)
   Genes: gp_EGW__ONE____ZERO____SIX____TWO____ONE______FOUR____SIX______ONE__ or gp_EGV__NINE____SEVEN____THREE____SEVEN____TWO______FOUR____SIX______ONE__ or gp_EGV__NINE____FOUR____NINE____TWO____ZERO______FOUR____SIX______ONE__ or gp_EGV__NINE____THREE____ZERO____FIVE____EIGHT______FOUR____SIX______ONE__

6. acetyl-CoA carboxyltransferase
   acetyl-CoA + a [carboxyl-carrier protein dimer]-N6-carboxybiotinyl-L-lysine -> malonyl-CoA + a [biotin carboxyl-carrier-protein dimer]-N6-biotinyl-L-lysine  (cytosol)
   Genes: gp_EGW__ONE____ZERO____SIX____TWO____ONE______FOUR____SIX______ONE__ or gp_EGV__NINE____SEVEN____THREE____SEVEN____TWO______FOUR____SIX______ONE__ or gp_EGV__NINE____SIX____SEVEN____ZERO____FOUR______FOUR____SIX______ONE__ or gp_EGV__NINE____FOUR____NINE____TWO____ZERO______FOUR____SIX______ONE__

Genes: gp_EGW__ONE____ZERO____SIX____TWO____ONE______FOUR____SIX______ONE__, gp_EGV__NINE____SEVEN____THREE____SEVEN____TWO______FOUR____SIX______ONE__, gp_EGV__NINE____FOUR____NINE____TWO____ZERO______FOUR____SIX______ONE__, gp_EGV__NINE____THREE____ZERO____FIVE____EIGHT______FOUR____SIX______ONE__, gp_EGW__ZERO____ZERO____THREE____THREE____ZERO______FOUR____SIX______ONE__, gp_EGW__ZERO____THREE____ZERO____NINE____TWO______FOUR____SIX______ONE__, gp_EGW__ZERO____NINE____THREE____SIX____SIX______FOUR____SIX______ONE__, gp_EGV__NINE____SIX____SEVEN____ZERO____FOUR______FOUR____SIX______ONE__, gp_EGV__NINE____THREE____FIVE____ZERO____THREE______FOUR____SIX______ONE__, gp_EGW__ZERO____FIVE____EIGHT____FIVE____ZERO______FOUR____SIX______ONE__, gp_EGV__NINE____SEVEN____SIX____ONE____FIVE______FOUR____SIX______ONE__, gp_EGV__NINE____THREE____FIVE____ZERO____ONE______FOUR____SIX______ONE__, gp_EGW__ONE____FOUR____SIX____FIVE____ZERO______FOUR____SIX______ONE__, gp_EGV__NINE____EIGHT____FIVE____EIGHT____SIX______FOUR____SIX______ONE__, gp_EGV__NINE____THREE____FIVE____ZERO____ZERO______FOUR____SIX______ONE__, gp_EGW__ZERO____EIGHT____TWO____SIX____TWO______FOUR____SIX______ONE__, gp_EGW__ZERO____SEVEN____EIGHT____EIGHT____ONE______FOUR____SIX______ONE__, gp_EGV__NINE____FOUR____NINE____THREE____ZERO______FOUR____SIX______ONE__, gp_EGV__NINE____THREE____FIVE____ZERO____TWO______FOUR____SIX______ONE__, gp_EGW__ZERO____SEVEN____EIGHT____EIGHT____THREE______FOUR____SIX______ONE__, gp_EGV__NINE____FOUR____ZERO____NINE____TWO______FOUR____SIX______ONE__, gp_EGW__ZERO____SEVEN____ONE____FIVE____EIGHT______FOUR____SIX______ONE__

Subsystem: 3-hydroxypropanoate cycle